model_Cauris2020 (icakin/Candidas): Riboflavin metabolism
Organism: an organism or community that the file does not name
13 reactions and 13 genes.

1. D-Ribulose 5-phosphate => L-3,4-Dihydroxybutan-2-one 4-phosphate + Formate (R07281__cyto), EC 4.1.99.12
   C00199_D-Ribulose 5-phosphate => C00058_Formate + C15556_L-3,4-Dihydroxybutan-2-one 4-phosphate  (cytoplasmic)
   Genes: CJI97_004105

2. 5-Amino-6-(1-D-ribitylamino)uracil + L-3,4-Dihydroxybutan-2-one 4-phosphate <=> 6,7-Dimethyl-8-(D-ribityl)lumazine + 2 H2O + Orthophosphate (R04457__cyto), EC 2.5.1.78
   C04732_5-Amino-6-(1-D-ribitylamino)uracil + C15556_L-3,4-Dihydroxybutan-2-one 4-phosphate <=> C04332_6,7-Dimethyl-8-(D-ribityl)lumazine + C00009_Orthophosphate + 2 C00001  (cytoplasmic)
   Genes: CJI97_004222

3. FMN + H2O => Riboflavin + Orthophosphate (R00548__cyto), EC 3.1.3.102, 3.1.3.2
   C00061_FMN + C00001 => C00255_Riboflavin + C00009_Orthophosphate  (cytoplasmic)
   Genes: CJI97_003614 or CJI97_001115 or CJI97_003691

4. ATP + Riboflavin <=> ADP + FMN (R00549__cyto), EC 2.7.1.26
   C00255_Riboflavin + C00002_ATP <=> C00008_ADP + C00061_FMN  (cytoplasmic)
   Genes: CJI97_005311

5. FAD + H2O <=> AMP + FMN (R00160__cyto), EC 3.6.1.9, 3.6.1.18
   C00016_FAD + C00001 <=> C00020_AMP + C00061_FMN  (cytoplasmic)
   Genes: CJI97_000743 or CJI97_000671

6. ATP + FMN => Diphosphate + FAD (R00161__cyto), EC 2.7.7.2
   C00002_ATP + C00061_FMN => C00016_FAD + C00013_Diphosphate  (cytoplasmic)
   Genes: CJI97_002988

7. GTP + 3 H2O => Formate + 2,5-Diamino-6-(5-phospho-D-ribosylamino)pyrimidin-4(3H)-one + Diphosphate (R00425__cyto), EC 3.5.4.25
   C00044_GTP + 3 C00001 => C00058_Formate + C01304_2,5-Diamino-6-(5-phospho-D-ribosylamino)pyrimidin-4(3H)-one + C00013_Diphosphate  (cytoplasmic)
   Genes: CJI97_001993

8. 2,5-Diamino-6-(5-phospho-D-ribosylamino)pyrimidin-4(3H)-one + NADPH + H+ <=> 2,5-Diamino-6-(5-phospho-D-ribitylamino)pyrimidin-4(3H)-one + NADP+ (R09376__cyto), EC 1.1.1.302
   C00005_NADPH + C00080_H+ + C01304_2,5-Diamino-6-(5-phospho-D-ribosylamino)pyrimidin-4(3H)-one <=> C18910_2,5-Diamino-6-(5-phospho-D-ribitylamino)pyrimidin-4(3H)-one + C00006_NADP+  (cytoplasmic)
   Genes: CJI97_004081

9. 5-Amino-6-(5'-phospho-D-ribitylamino)uracil + NADP+ <=> 5-Amino-6-(5'-phosphoribosylamino)uracil + NADPH + H+ (R03458__cyto), EC 1.1.1.193
   C04454_5-Amino-6-(5'-phospho-D-ribitylamino)uracil + C00006_NADP+ <=> C01268_5-Amino-6-(5'-phosphoribosylamino)uracil + C00005_NADPH + C00080_H+  (cytoplasmic)

10. 2,5-Diamino-6-(5-phospho-D-ribosylamino)pyrimidin-4(3H)-one + NADH + H+ <=> 2,5-Diamino-6-(5-phospho-D-ribitylamino)pyrimidin-4(3H)-one + NAD+ (R09375__cyto), EC 1.1.1.302
   C00004_NADH + C00080_H+ + C01304_2,5-Diamino-6-(5-phospho-D-ribosylamino)pyrimidin-4(3H)-one <=> C18910_2,5-Diamino-6-(5-phospho-D-ribitylamino)pyrimidin-4(3H)-one + C00003_NAD+  (cytoplasmic)
   Genes: CJI97_004081

11. 2,5-Diamino-6-(5-phospho-D-ribosylamino)pyrimidin-4(3H)-one + H2O => 5-Amino-6-(5'-phosphoribosylamino)uracil + Ammonia (R03459__cyto), EC 3.5.4.26
   C01304_2,5-Diamino-6-(5-phospho-D-ribosylamino)pyrimidin-4(3H)-one + C00001 => C01268_5-Amino-6-(5'-phosphoribosylamino)uracil + C00014_Ammonia  (cytoplasmic)
   Genes: CJI97_002017

12. 5-Amino-6-(5'-phospho-D-ribitylamino)uracil + H2O => 5-Amino-6-(1-D-ribitylamino)uracil + Orthophosphate (R07280__cyto), EC 3.1.3.104
   C04454_5-Amino-6-(5'-phospho-D-ribitylamino)uracil + C00001 => C00009_Orthophosphate + C04732_5-Amino-6-(1-D-ribitylamino)uracil  (cytoplasmic)

13. 2 6,7-Dimethyl-8-(D-ribityl)lumazine => Riboflavin + 5-Amino-6-(1-D-ribitylamino)uracil (R00066__cyto), EC 2.5.1.9
   2 C04332_6,7-Dimethyl-8-(D-ribityl)lumazine => C00255_Riboflavin + C04732_5-Amino-6-(1-D-ribitylamino)uracil  (cytoplasmic)
   Genes: CJI97_001126